SRR9205627.asm1 (Gibbons-Lab/2021_microbiome_course_data): Glyoxylate Metabolism
Organism: an organism or community that the file does not name
5 reactions and 4 genes.
The model file names no subsystems; reactions are grouped by the subsystem or pathway that their identifiers have in BiGG, VMH, KEGG or MetaCyc, so a group may be only a fragment of its pathway.

1. Dehydroglycine Hydratase
   Dehydroglycine + H2O + H+ → Glyoxylate + Ammonium  (cytosol)
   Genes: none (spontaneous)

2. Glyoxalate carboligase, EC 4.1.1.47
   2 Glyoxylate + H+ → 2-Hydroxy-3-oxopropanoate + CO2  (cytosol)
   Genes: k141_73_18

3. Glycolate dehydrogenase (NAD), EC 1.1.1.26, 1.1.1.29, 1.1.1.79
   Glyoxylate + H+ + NADH → Glycolate + NAD+  (cytosol)
   Genes: k141_130_35 or k141_93_33

4. Glycolate dehydrogenase (NADP), EC 1.1.1.79
   Glyoxylate + H+ + NADPH → Glycolate + NADP+  (cytosol)
   Genes: k141_130_35 or k141_93_33

5. Glycerate kinase, EC 2.7.1.31
   ATP + (R)-Glycerate → 3-Phospho-D-glycerate + ADP + H+  (cytosol)
   Genes: k141_59_82

Genes: k141_73_18, k141_59_82, k141_130_35, k141_93_33